77095.0 (lanl/friendlyNets): genome-scale metabolic model of Segatella bryantii
File 77095.0.xml in the GitHub repository lanl/friendlyNets.

The model has 1016 reactions, 1007 metabolites and 631 genes. Metabolites by compartment: cytosol 942, extracellular space 65.
The model file names no subsystems; reactions are grouped by the subsystem or pathway that their identifiers have in BiGG, VMH, KEGG or MetaCyc, so a group may be only a fragment of its pathway.

Subsystems (reactions, genes):
- Reactions with no subsystem: 247, 193
- Transport: 76, 57
- Exchange and demand reactions: 68, 0
- Purine metabolism: 65, 44
- Pyrimidine metabolism: 57, 35
- Fatty acid biosynthesis: 29, 22
- Porphyrin and chlorophyll metabolism: 27, 19
- Phenylalanine, tyrosine and tryptophan biosynthesis: 19, 17
- Pentose and glucuronate interconversions: 18, 15
- Lipopolysaccharide biosynthesis: 18, 17
- Arginine and proline metabolism: 16, 11
- Alanine, aspartate and glutamate metabolism: 16, 26
- Glycine, serine and threonine metabolism: 16, 16
- Folate biosynthesis: 14, 12
- Cysteine and methionine metabolism: 14, 17
- Nicotinate and nicotinamide metabolism: 14, 16
- Terpenoid backbone biosynthesis: 13, 7
- Fructose and mannose metabolism: 12, 12
- Valine, leucine and isoleucine biosynthesis: 12, 9
- Ubiquinone and other terpenoid-quinone biosynthesis: 12, 10
- Glycolysis / Gluconeogenesis: 11, 14
- Pantothenate and CoA biosynthesis: 11, 7
- Lysine biosynthesis: 11, 9
- Histidine metabolism: 10, 9
- Riboflavin metabolism: 10, 5
- Galactose metabolism: 10, 7
- Starch and sucrose metabolism: 9, 9
- Citrate cycle (TCA cycle): 9, 10
- Thiamine metabolism: 9, 9
- Pentose phosphate pathway: 9, 10
- One carbon pool by folate: 8, 6
- Fatty Acid Degradation: 8, 1
- Amino sugar and nucleotide sugar metabolism: 7, 5
- Vitamin B6 metabolism: 7, 6
- Propanoate metabolism: 7, 7
- Peptidoglycan biosynthesis: 6, 5
- biotin biosynthesis I: 6, 10
- Streptomycin biosynthesis: 5, 8
- superpathway of chorismate metabolism: 4, 3
- Methane metabolism: 4, 3
- Biotin metabolism: 4, 1
- Nitrogen metabolism: 4, 3
- Pyruvate metabolism: 4, 4
- Glycerophospholipid metabolism: 3, 2
- Carbon fixation in photosynthetic organisms: 3, 4
- Valine, leucine and isoleucine degradation: 3, 1
- D-Glutamine and D-glutamate metabolism: 3, 3
- Glutathione metabolism: 3, 4
- Glyoxylate and dicarboxylate metabolism: 3, 4
- ubiquinol-8 biosynthesis (eukaryotic): 3, 0
- glycine biosynthesis II: 3, 0
- Taurine and hypotaurine metabolism: 2, 2
- Butanoate metabolism: 2, 5
- ATP biosynthesis: 2, 8
- adenosylcobalamin biosynthesis II (aerobic): 2, 2
- D-Alanine metabolism: 2, 2
- aerobic respiration I (cytochrome c): 2, 4
- beta-Alanine metabolism: 2, 2
- long-chain fatty acid activation: 2, 4
- thiazole biosynthesis II (aerobic bacteria): 2, 4
- Lipid A-core biosynthesis (E. coli K-12): 2, 0
- glycine betaine biosynthesis IV (from glycine): 2, 0
- L-methionine biosynthesis I: 2, 0
- 2-aminoethylphosphonate degradation III: 2, 0
- S-adenosyl-L-methionine cycle I: 1, 1
- superpathway of (Kdo)2-lipid A biosynthesis: 1, 1
- (aminomethyl)phosphonate degradation: 1, 1
- 2-deoxy-D-glucose 6-phosphate degradation: 1, 1
- poly(ribitol phosphate) wall teichoic acid biosynthesis I (B. subtilis): 1, 1
- L-lysine biosynthesis I: 1, 1
- rubber biosynthesis: 1, 1
- Tyrosine metabolism: 1, 1
- superpathway of methylglyoxal degradation: 1, 1
- vancomycin resistance I: 1, 1
- Sulfur metabolism: 1, 3
- enterobacterial common antigen biosynthesis: 1, 1
- Glycerolipid metabolism: 1, 1
- Benzoate degradation: 1, 1
- Aminobenzoate degradation: 1, 2
- 9-decynoate biosynthesis: 1, 4
- sedoheptulose bisphosphate bypass: 1, 1
- superpathway of purine nucleotides de novo biosynthesis II: 1, 1
- Phenylalanine metabolism: 1, 4
- Sphingolipid metabolism: 1, 1
- superpathway of fucose and rhamnose degradation: 1, 1
- thiamine diphosphate biosynthesis I (E. coli): 1, 2
- thiazole biosynthesis I (facultative anaerobic bacteria): 1, 1
- methylerythritol phosphate pathway I: 1, 1
- glycogen degradation I: 1, 1
- Lysine degradation: 1, 0
- Tryptophan metabolism: 1, 0
- L-lysine degradation VII: 1, 0
- pyridoxal 5'-phosphate biosynthesis II: 1, 0
- L-cysteine degradation II: 1, 0

Biomass reaction biomass: 0.00280616 Heme + 0.00280616 Mn2+ + 0.0250106 core oligosaccharide lipid A + 0.0311453 Stearoylcardiolipin (B. subtilis) + 0.00280616 Calomide + 0.00280616 Tetrahydrofolate + 0.00280616 Ubiquinone-8 + 0.00280616 Fe2+ + 0.0250106 Peptidoglycan polymer (n subunits) + 0.00280616 Menaquinone 8 + 0.00280616 Riboflavin + 0.00280616 NAD + 0.00280616 Siroheme + 40.1102 ATP + 0.219088 L-Glutamate + 0.0908319 UTP + 0.00280616 FMN + 0.00280616 Spermidine + 0.00280616 CoA + 0.0311453 phosphatidylethanolamine dioctadecanoyl + 0.0311453 Phosphatidylglycerol dioctadecanoyl + 0.00280616 Sulfate + 0.427934 L-Alanine + DNA replication + 0.00280616 Zn2+ + 0.211073 L-Threonine + 0.00280616 10-Formyltetrahydrofolate + 0.00280616 Pyridoxal phosphate + 0.00280616 BIOT + 0.00280616 ACP + 0.246697 L-Arginine + 0.00280616 S-Adenosyl-L-methionine + 0.0157642 TTP + Protein biosynthesis + 0.135407 GTP + 0.375389 L-Leucine + 0.00280616 GSH + 0.00280616 Co2+ + 0.00280616 Cu2+ + 0.200831 L-Aspartate + 0.184355 L-Proline + 0.0841036 CTP + 0.00280616 2-Demethylmenaquinone 8 + 0.241799 L-Isoleucine + 0.219088 L-Glutamine + 0.00280616 NADP + 0.00280616 5-Methyltetrahydrofolate + 0.00280616 Ca2+ + 0.50987 Glycine + 0.154519 L-Phenylalanine + RNA transcription + 0.00280616 Putrescine + 0.0162769 dCTP + 0.200831 L-Asparagine + 0.127801 L-Methionine + 0.00280616 UDP-N-acetylglucosamine + 0.0157642 dATP + 0.00280616 Cl- + 0.352233 L-Valine + 0.0250106 Bactoprenyl diphosphate + 0.120677 L-Tyrosine + 0.0472019 L-Tryptophan + 0.0162769 dGTP + 0.00280616 fe3 + 0.0761465 L-Cysteine + 0.00280616 TPP + 0.0792636 L-Histidine + 35.5403 H2O + 0.00280616 FAD + 0.179456 L-Serine + 0.00280616 K+ + 0.285438 L-Lysine + 0.00280616 Mg => 0.00280616 apo-ACP + Biomass + 40 ADP + 40 H+ + 0.4846 PPi + 39.9972 Phosphate + 0.00280616 Dimethylbenzimidazole + 0.0250106 Peptidoglycan polymer (n-1 subunits) + 0.00280616 Cobinamide